Reactions with no subsystem in Bordetella bronchiseptica (part 3 of 3)
Subsystem of 518.0 (lanl/friendlyNets), a genome-scale metabolic model of Bordetella bronchiseptica. It holds 347 reactions and 257 genes.

230. Protein biosynthesis (rxn13782_c0)
   -> Protein biosynthesis  (cytosol)
   Genes: QIY01671.1 or QIY00887.1 or QIY00890.1 or (QIY02735.1 and QIX99076.1 and QIY01608.1 and QIY00019.1 and QIX99376.1 and QIY02409.1 and QIY00889.1 and QIY00906.1 and QIY01173.1 and QIY00923.1 and QIY00921.1 and QIX98785.1 and QIY02746.1 and QIY00918.1 and QIX99257.1 and QIX99152.1 and QIY00928.1 and QIY00260.1 and QIY00988.1 and QIY00910.1 and QIX99679.1 and QIX99258.1 and QIY00907.1 and QIY00902.1 and QIY00434.1 and QIY00261.1 and QIY00903.1 and QIY02730.1 and QIY00254.1 and QIY00806.1 and QIY00915.1 and QIY00435.1 and QIY00855.1 and QIX99375.1 and QIX99578.1 and QIY00905.1 and QIY00433.1 and QIY00917.1 and QIX99133.1 and QIY00924.1 and QIX99482.1 and QIY00904.1 and QIY02540.1 and QIY02544.1 and QIY02719.1 and QIY00909.1 and QIY01108.1 and QIX99292.1 and QIY00912.1 and QIY02722.1 and QIY00888.1 and QIY00920.1 and QIY03086.1 and QIY00919.1 and QIX99378.1 and QIY00927.1 and QIY00899.1 and QIX99255.1 and QIX99798.1 and QIY00922.1 and QIY00932.1 and QIY00930.1 and QIY00275.1 and QIY02651.1 and QIY02545.1 and QIY00898.1 and QIX99256.1 and QIY00929.1 and QIY00908.1 and QIX99826.1 and QIY00911.1 and QIY01174.1 and QIY00916.1) or QIY02412.1

231. 14-methyl-3-oxo-pentadecanoyl-ACP:NADP+ oxidoreductase (rxn05430_c0), EC 1.1.1.0
   14-methyl-3-oxo-pentadecanoyl-ACP + NADPH + H+ <-> 14-methyl-3-hydroxy-pentadecanoyl-ACP + NADP  (cytosol)
   Genes: QIY01231.1

232. polyphosphate kinase (rxn09176_c0), EC 2.7.4.1
   ATP + Phosphate <-> ADP + PPi  (cytosol)
   Genes: QIY02202.1

233. dTDP-6-deoxy-L-mannose:NADP+ 4-oxidoreductase (rxn03269_c0), EC 1.1.1.133
   GDP-L-rhamnose + NADP <-> GDP-4-oxo-L-rhamnose + NADPH + H+  (cytosol)
   Genes: QIY01040.1

234. 6-methyl-3-oxo-octanoyl-ACP:NADP+ oxidoreductase (rxn05364_c0), EC 1.1.1.0
   6-methyl-3-oxo-octanoyl-ACP + NADPH + H+ <-> 6-methyl-3-hydroxy-octanoyl-ACP + NADP  (cytosol)
   Genes: QIY01231.1

235. 12-methyl-3-oxo-tetra-decanoyl-ACP:NADP+ oxidoreductase (rxn05376_c0), EC 1.1.1.0
   12-methyl-3-oxo-tetra-decanoyl-ACP + NADPH + H+ <-> 12-methyl-3-hydroxy-tetra-decanoyl-ACP + NADP  (cytosol)
   Genes: QIY01231.1

236. isohexadecanoyl-Diacylglycerol kinase (rxn10258_c0), EC 2.7.1.107
   1,2-Diisohexadecanoyl-sn-glycerol + ATP -> ADP + 1,2-diisohexadecanoyl-sn-glycerol 3-phosphate  (cytosol)
   Genes: QIY01715.1

237. isohexadecanoyl-phosphatidate cytidylyltransferase (rxn10225_c0), EC 2.7.7.41
   1,2-diisohexadecanoyl-sn-glycerol 3-phosphate + CTP -> PPi + H+ + CDP-1,2-diisohexadecanoylglycerol  (cytosol)
   Genes: QIX98780.1

238. Lysophospholipase L2 (2-acylglycerophosphoglycerol, n-C14:1) (rxn08847_c0), EC 3.1.1.5
   2-Acyl-sn-glycero-3-phosphoglycerol tetradec-7-enoyl + H2O -> H+ + Glycerophosphoglycerol + tetradecenoate  (cytosol)
   Genes: QIY03105.1 or QIY00179.1

239. diacylglycerol kinase (n-C18:0) (rxn08299_c0), EC 2.7.1.107
   1,2-Diacyl-sn-glycerol dioctadecanoyl + ATP -> ADP + 1,2-dioctadecanoyl-sn-glycerol 3-phosphate  (cytosol)
   Genes: QIY01715.1

240. CDP-diacylglycerol synthetase (n-C18:0) (rxn08311_c0), EC 2.7.7.41
   CTP + 1,2-dioctadecanoyl-sn-glycerol 3-phosphate -> CDP-1,2-dioctadecanoylglycerol + PPi + H+  (cytosol)
   Genes: QIX98780.1

241. 14-methyl-3-oxo-hexa-decanoyl-ACP:NADP+ oxidoreductase (rxn05380_c0), EC 1.1.1.0
   14-methyl-3-oxo-hexa-decanoyl-ACP + NADPH + H+ <-> NADP + 14-methyl-3-hydroxy-hexa-decanoyl-ACP  (cytosol)
   Genes: QIY01231.1

242. 14-methyl-3-hydroxy-hexa-decanoyl-ACP hydro-lyase (rxn05381_c0), EC 4.2.1.0
   14-methyl-3-hydroxy-hexa-decanoyl-ACP <-> 14-methyl-trans-hexa-dec-2-enoyl-ACP + H2O  (cytosol)
   Genes: QIX98774.1

243. 14-methyl-trans-hexa-dec-2-enoyl-ACP:NAD+ oxidoreductase (A-specific) (rxn05438_c0), EC 1.3.1.0
   NADH + H+ + 14-methyl-trans-hexa-dec-2-enoyl-ACP -> 14-methyl-hexa-decanoyl-ACP + NAD  (cytosol)
   Genes: QIY00197.1 or QIY02122.1

244. NADH:hydrogen-peroxide oxidoreductase (rxn00066_c0), EC 1.11.1.1
   NADH + H2O2 + H+ -> 2 H2O + NAD  (cytosol)
   Genes: QIX99730.1

245. 3-Phospho-D-glyceroyl phosphate phosphohydrolase (rxn01103_c0), EC 3.6.1.7
   H2O + 1,3-Bisphospho-D-glycerate -> Phosphate + H+ + 3-Phosphoglycerate  (cytosol)
   Genes: QIY00849.1

246. 11-methyl-3-oxo-dodecanoyl-ACP:NADP+ oxidoreductase (rxn05397_c0), EC 1.1.1.0
   11-methyl-3-oxo-dodecanoyl-ACP + NADPH + H+ <-> NADP + 11-methyl-3-hydroxy-dodecanoyl-ACP  (cytosol)
   Genes: QIY01231.1

247. 11-methyl-3-hydroxy-dodecanoyl-ACP hydro-lyase (rxn05398_c0), EC 4.2.1.0
   11-methyl-3-hydroxy-dodecanoyl-ACP <-> 11-methyl-trans-dodec-2-enoyl-ACP + H2O  (cytosol)
   Genes: QIX98774.1

248. 11-methyl-trans-dodec-2-enoyl-ACP:NAD+ oxidoreductase (A-specific) (rxn05442_c0), EC 1.3.1.0
   NADH + H+ + 11-methyl-trans-dodec-2-enoyl-ACP -> 11-methyl-dodecanoyl-ACP + NAD  (cytosol)
   Genes: QIY00197.1 or QIY02122.1

249. 15-methyl-3-oxo-hexa-decanoyl-ACP:NADP+ oxidoreductase (rxn05405_c0), EC 1.1.1.0
   15-methyl-3-oxo-hexa-decanoyl-ACP + NADPH + H+ <-> NADP + 15-methyl-3-hydroxy-hexa-decanoyl-ACP  (cytosol)
   Genes: QIY01231.1

250. 15-methyl-3-hydroxy-hexa-decanoyl-ACP hydro-lyase (rxn05406_c0), EC 4.2.1.0
   15-methyl-3-hydroxy-hexa-decanoyl-ACP <-> H2O + 15-methyl-trans-hexa-dec-2-enoyl-ACP  (cytosol)
   Genes: QIX98774.1

251. 15-methyl-trans-hexa-dec-2-enoyl-ACP:NAD+ oxidoreductase (A-specific) (rxn05444_c0), EC 1.3.1.0
   15-methyl-trans-hexa-dec-2-enoyl-ACP + NADH + H+ -> 15-methyl-hexa-decanoyl-ACP + NAD  (cytosol)
   Genes: QIY00197.1 or QIY02122.1

252. 1-octadec-7-enoyl-sn-glycerol 3-phosphate O-acyltransferase (n-C18:1) (rxn08089_c0), EC 2.3.1.51
   Octadecenoyl-ACP + H+ + 1-octadec-11-enoyl-sn-glycerol 3-phosphate -> ACP + 1,2-dioctadec-11-enoyl-sn-glycerol 3-phosphate  (cytosol)
   Genes: QIY00304.1

253. isoheptadecanoyl-Diacylglycerol kinase (rxn10253_c0), EC 2.7.1.107
   1,2-Diisoheptadecanoyl-sn-glycerol + ATP <-> 1,2-diisoheptadecanoyl-sn-glycerol 3-phosphate + ADP  (cytosol)
   Genes: QIY01715.1

254. isoheptadecanoyl-phosphatidate cytidylyltransferase (rxn10220_c0), EC 2.7.7.41
   CTP + 1,2-diisoheptadecanoyl-sn-glycerol 3-phosphate -> PPi + H+ + CDP-1,2-diisoheptadecanoylglycerol  (cytosol)
   Genes: QIX98780.1

255. 3-hydroxyacyl-[acyl-carrier-protein] dehydratase (n-C18:0) (rxn07979_c0), EC 4.2.1.61
   R-3-Hydroxyoctadecanoyl-acyl-carrierprotein- <-> trans-octadec-2-enoyl-[acyl-carrier protein] + H2O  (cytosol)
   Genes: QIX98774.1

256. enoyl-[acyl-carrier-protein] reductase (NADH) (n-C18:0) (rxn08396_c0), EC 1.3.1.9
   NADH + H+ + trans-octadec-2-enoyl-[acyl-carrier protein] <-> Octadecanoyl-ACP + NAD  (cytosol)
   Genes: QIY00197.1 or QIY02122.1

257. Maltodextrin glucosidase (maltohexaose) (rxn08935_c0)
   H2O + Maltohexaose <-> D-Glucose + Maltopentaose  (cytosol)
   Genes: QIY00092.1

258. Maltodextrin glucosidase (maltopentaose) (rxn08934_c0)
   Maltopentaose + H2O <-> Maltotetraose + D-Glucose  (cytosol)
   Genes: QIY00092.1

259. Amylomaltase (maltohexaose) (rxn08129_c0), EC 2.4.1.25
   Maltose + Maltohexaose <-> Maltoheptaose + D-Glucose  (cytosol)
   Genes: QIX98561.1

260. 3-Oxooctodecanoyl-ACP:malonyl-[acyl-carrier-protein] C-acyltransferase (decarboxylating) (rxn05460_c0), EC 2.3.1.0
   hexadecanoyl-acp + Malonyl-acyl-carrierprotein- -> CO2 + ACP + 3-Oxooctodecanoyl-ACP  (cytosol)
   Genes: QIX99673.1

261. 3-Hydroxyoctodecanoyl-ACP:NADP+ oxidoreductase (rxn05461_c0), EC 1.1.1.0
   3-Oxooctodecanoyl-ACP + NADPH + H+ <-> 3-Hydroxyoctodecanoyl-ACP + NADP  (cytosol)
   Genes: QIY01231.1 or QIX99675.1

262. trans-Octodec-2-enoyl-ACP hydro-lyase (rxn05462_c0), EC 4.2.1.0
   3-Hydroxyoctodecanoyl-ACP <-> trans-Octodec-2-enoyl-ACP + H2O  (cytosol)
   Genes: QIX98774.1

263. isopentadecanoyl-lipoteichoic acid synthesis (n=24), linked, N-acetylglucosamine substituted (rxn10313_c0), EC 2.7.8.-
   24 UDP-N-acetylglucosamine + Isopentadecanoyllipoteichoic acid (n=24), linked, unsubstituted <-> Isopentadecanoyllipoteichoic acid (n=24), linked, N-acetyl-D-glucosamine + 24 UDP  (cytosol)
   Genes: QIY01644.1

264. nitric oxide, NAD(P)H2:oxygen oxidoreductase (rxn03990_c0), EC 1.14.12.17
   2 NO + NADH + 2 O2 -> 2 Nitrate + NAD + H+  (cytosol)
   Genes: QIY02816.1

265. anteisopentadecanoyl-Diacylglycerol kinase (rxn10257_c0), EC 2.7.1.107
   1,2-Dianteisopentadecanoyl-sn-glycerol + ATP <-> ADP + 1,2-dianteisopentadecanoyl-sn-glycerol 3-phosphate  (cytosol)
   Genes: QIY01715.1

266. anteisopentadecanoyl-phosphatidate cytidylyltransferase (rxn10224_c0), EC 2.7.7.41
   1,2-dianteisopentadecanoyl-sn-glycerol 3-phosphate + CTP -> PPi + H+ + CDP-1,2-dianteisopentadecanoylglycerol  (cytosol)
   Genes: QIX98780.1

267. 9-methyl-3-oxo-decanoyl-ACP:NADP+ oxidoreductase (rxn05393_c0), EC 1.1.1.0
   9-methyl-3-oxo-decanoyl-ACP + NADPH + H+ <-> 9-methyl-3-hydroxy-decanoyl-ACP + NADP  (cytosol)
   Genes: QIY01231.1

268. Lysophospholipase L2 (2-acylglycerophosphoethanolamine, n-C14:1) (rxn08840_c0), EC 3.1.1.5
   2-Acyl-sn-glycero-3-phosphoethanolamine tetradec-7-enoyl + H2O -> H+ + Glycerophosphoethanolamine + tetradecenoate  (cytosol)
   Genes: QIY03105.1 or QIY00179.1

269. FACOAL140(ISO) (rxn05247_c0), EC 6.2.1.3
   fa1 + ATP + CoA -> fa1coa + PPi + AMP  (cytosol)
   Genes: QIY01402.1 or QIY00164.1 or QIY01202.1 or QIX99530.1 or QIY00595.1 or QIY02461.1 or QIY01864.1 or QIX99079.1 or QIY01471.1 or QIY02555.1 or QIY01957.1 or QIY01752.1 or QIY01093.1 or QIY00567.1 or QIY01425.1 or QIY01384.1 or QIY03126.1 or QIX99969.1 or QIY00095.1

270. murein D,D-endopeptidase (murein3px4p) (periplasm) (rxn08896_c0)
   two disacharide linked murein units, tripeptide crosslinked tetrapeptide (A2pm->D-ala) (middle of chain) + H2O <-> two linked disacharide tetrapeptide and tripeptide murein units (uncrosslinked, middle of chain)  (cytosol)
   Genes: QIY02170.1

271. nitric oxide, NADPH2:oxygen oxidoreductase (rxn03991_c0), EC 1.14.12.17
   NADPH + 2 O2 + 2 NO -> NADP + H+ + 2 Nitrate  (cytosol)
   Genes: QIY02816.1

272. 9-methyl-trans-dec-2-enoyl-ACP:NAD+ oxidoreductase (A-specific) (rxn05441_c0), EC 1.3.1.0
   9-methyl-trans-dec-2-enoyl-ACP + NADH + H+ -> 9-methyl-decanoyl-ACP + NAD  (cytosol)
   Genes: QIY00197.1 or QIY02122.1

273. PPTT (rxn03892_c0), EC 2.5.1.-, 2.5.1.33
   Isopentenyldiphosphate + pendp -> PPi + H+ + all-trans-Hexaprenyl diphosphate  (cytosol)
   Genes: QIY01176.1

274. trans-hexaprenyltranstransferase (rxn03891_c0), EC 2.5.1.-, 2.5.1.30
   Isopentenyldiphosphate + all-trans-Hexaprenyl diphosphate -> all-trans-Heptaprenyl diphosphate + PPi + H+  (cytosol)
   Genes: QIY01176.1

275. 4-methyl-trans-pent-2-enoyl-ACP:NAD+ oxidoreductase (A-specific) (rxn05445_c0), EC 1.3.1.0
   4-methyl-trans-pent-2-enoyl-ACP + NADH + H+ -> 4-methyl-pentanoyl-ACP + NAD  (cytosol)
   Genes: QIY00197.1 or QIY02122.1

276. 12-methyl-trans-tridec-2-enoyl-ACP:NAD+ oxidoreductase (A-specific) (rxn05449_c0), EC 1.3.1.0
   12-methyl-trans-tridec-2-enoyl-ACP + NADH + H+ -> 12-methyl-tridecanoyl-ACP + NAD  (cytosol)
   Genes: QIY00197.1 or QIY02122.1

277. 4a-hydroxytetrahydrobiopterin hydro-lyase (rxn03236_c0), EC 4.2.1.96
   4a-Hydroxytetrahydrobiopterin <-> Dihydrobiopterin + H2O  (cytosol)
   Genes: QIY00034.1

278. FACOAL170(ISO) (rxn05252_c0), EC 6.2.1.3
   fa11 + ATP + CoA -> fa11coa + PPi + AMP  (cytosol)
   Genes: QIY01402.1 or QIY00164.1 or QIY01202.1 or QIX99530.1 or QIY00595.1 or QIY02461.1 or QIY01864.1 or QIX99079.1 or QIY01471.1 or QIY02555.1 or QIY01957.1 or QIY01752.1 or QIY01093.1 or QIY00567.1 or QIY01425.1 or QIY01384.1 or QIY03126.1 or QIX99969.1 or QIY00095.1

279. Lysophospholipase L1 (2-acylglycerophosphoethanolamine, n-C18:0) (periplasm) (rxn08808_c0), EC 3.1.1.5
   H2O + H+ + L-2-Lysophosphatidylethanolamine -> Glycerophosphoethanolamine + ocdca  (cytosol)
   Genes: QIY03105.1 or QIY00179.1

280. D-glucose-6-phosphate aldose-ketose-isomerase (rxn00558_c0), EC 5.3.1.9
   D-glucose-6-phosphate <-> D-fructose-6-phosphate  (cytosol)
   Genes: QIY01653.1

281. Biotin sulfoxide reductase (rxn08178_c0)
   d-biotin d-sulfoxide + NADH + H+ <-> H2O + NAD + BIOT  (cytosol)
   Genes: QIY02276.1 or QIY02276.1 or QIY02276.1

282. stearoyl-lipoteichoic acid synthesis (n=24), linked, N-acetylglucosamine substituted (rxn10309_c0), EC 2.7.8.-
   Stearoyllipoteichoic acid (n=24), linked, unsubstituted + 24 UDP-N-acetylglucosamine <-> Stearoyllipoteichoic acid (n=24), linked, N-acetyl-D-glucosamine + 24 UDP  (cytosol)
   Genes: QIY01644.1

283. FACOAL150(ISO) (rxn05249_c0), EC 6.2.1.3
   fa3 + ATP + CoA -> fa3coa + PPi + AMP  (cytosol)
   Genes: QIY01402.1 or QIY00164.1 or QIY01202.1 or QIX99530.1 or QIY00595.1 or QIY02461.1 or QIY01864.1 or QIX99079.1 or QIY01471.1 or QIY02555.1 or QIY01957.1 or QIY01752.1 or QIY01093.1 or QIY00567.1 or QIY01425.1 or QIY01384.1 or QIY03126.1 or QIX99969.1 or QIY00095.1

284. 3-Hydroxy-2-methylpropanoate:NAD+ oxidoreductase (rxn01480_c0), EC 1.1.1.31
   NAD + 3-Hydroxyisobutyrate <-> NADH + H+ + 3-Oxo-2-methylpropanoate  (cytosol)
   Genes: QIX98646.1 or QIY00483.1 or QIX98936.1 or QIY02534.1 or QIY02466.1 or QIX99415.1 or QIX98758.1

285. 2-Methyl-3-oxopropanoate:NAD+ oxidoreductase (CoA-propanoylating) (rxn00671_c0), EC 1.2.1.27
   3-Oxo-2-methylpropanoate + NAD + CoA <-> Propionyl-CoA + NADH + CO2  (cytosol)
   Genes: QIX99652.1

286. Dihydrolipoamide:NAD+ oxidoreductase (rxn01241_c0), EC 1.8.1.4
   NAD + Dihydrolipoamide <-> NADH + H+ + Lipoamide  (cytosol)
   Genes: QIX98850.1 or QIX99589.1 or QIY00589.1 or QIY02889.1

287. isohexadecanoyl-lipoteichoic acid synthesis (n=24), linked, N-acetylglucosamine substituted (rxn10315_c0), EC 2.7.8.-
   24 UDP-N-acetylglucosamine + Isohexadecanoyllipoteichoic acid (n=24), linked, unsubstituted <-> Isohexadecanoyllipoteichoic acid (n=24), linked, N-acetyl-D-glucosamine + 24 UDP  (cytosol)
   Genes: QIY01644.1

288. Lysophospholipase L2 (2-acylglycerophosphotidate, n-C14:1) (rxn08819_c0), EC 3.1.1.5
   2-tetradec-7-enoyl-sn-glycerol 3-phosphate + H2O -> 2 H+ + Glycerol-3-phosphate + tetradecenoate  (cytosol)
   Genes: QIY03105.1 or QIY00179.1

289. murein D,D-endopeptidase (murein4px4px4p) (periplasm) (rxn08898_c0)
   three disacharide linked murein units (tetrapeptide crosslinked tetrapeptide (A2pm->D-ala) & tetrapeptide corsslinked tetrapeptide (A2pm->D-ala)) (middle of chain) + H2O <-> three disacharide linked murein units (tetrapeptide crosslinked tetrapeptide (A2pm->D-ala), one uncrosslinked tetrapaptide) (middle of chain)  (cytosol)
   Genes: QIY02104.1 or QIY01035.1

290. murein D,D-endopeptidase (murein5px4p) (periplasm) (rxn08897_c0)
   two disacharide linked murein units, pentapeptide crosslinked tetrapeptide (A2pm->D-ala) (middle of chain) + H2O <-> two linked disacharide pentapeptide and tetrapeptide murein units (uncrosslinked, middle of chain)  (cytosol)
   Genes: QIY02170.1

291. diacylglycerol kinase (n-C12:0) (rxn08294_c0), EC 2.7.1.107
   1,2-Diacyl-sn-glycerol didodecanoyl + ATP -> ADP + 1,2-didodecanoyl-sn-glycerol 3-phosphate  (cytosol)
   Genes: QIY01715.1

292. CDP-diacylglycerol synthetase (n-C12:0) (rxn08306_c0), EC 2.7.7.41
   1,2-didodecanoyl-sn-glycerol 3-phosphate + CTP -> CDP-1,2-didodecanoylglycerol + PPi + H+  (cytosol)
   Genes: QIX98780.1

293. 6-methyl-3-oxo-heptanoyl-ACP:NADP+ oxidoreductase (rxn05414_c0), EC 1.1.1.0
   6-methyl-3-oxo-heptanoyl-ACP + NADPH + H+ <-> 6-methyl-3-hydroxy-heptanoyl-ACP + NADP  (cytosol)
   Genes: QIY01231.1

294. Gp4G hydrolase (rxn08667_c0)
   GppppG + H2O <-> 2 GDP  (cytosol)
   Genes: QIY00303.1

295. (R,R)-tartrate carboxy-lyase (D-glycerate-forming) (rxn01285_c0), EC 4.1.1.73
   H+ + Tartrate -> CO2 + Glycerate  (cytosol)
   Genes: QIY02315.1

296. 8-methyl-trans-non-2-enoyl-ACP:NAD+ oxidoreductase (A-specific) (rxn05447_c0), EC 1.3.1.0
   8-methyl-trans-non-2-enoyl-ACP + NADH + H+ -> 8-methyl-nonanoyl-ACP + NAD  (cytosol)
   Genes: QIY00197.1 or QIY02122.1

297. Undecaprenyl-diphospho-N-acetylmuramoyl-(N-acetylglucosamine)- (rxn03409_c0), EC 6.3.1.2
   ATP + NH3 + Undecaprenyl-diphospho-N-acetylmuramoyl--N-acetylglucosamine-L-ala-D-glu-meso-2-6-diaminopimeloyl-D-ala-D-ala -> Undecaprenyl-diphospho-N-acetylmuramoyl-(N-acetylglucosamine)-L-alanyl-D-glutaminyl-meso-2,6-diaminopimeloyl-D-alanyl-D-alanine + ADP + Phosphate + H+  (cytosol)
   Genes: QIY02940.1

298. 3-hydroxyacyl-[acyl-carrier-protein] dehydratase (n-C14:1) (rxn07977_c0), EC 4.2.1.61
   (R)-3-hydroxy-cis-myristol-7-eoyl-[acyl-carrier protein] <-> trans-3-cis-7-myristoleoyl-[acyl-carrier protein] + H2O  (cytosol)
   Genes: QIX98774.1

299. 8-methyl-3-oxo-decanoyl-ACP:NADP+ oxidoreductase (rxn05368_c0), EC 1.1.1.0
   8-methyl-3-oxo-decanoyl-ACP + NADPH + H+ <-> 8-methyl-3-hydroxy-decanoyl-ACP + NADP  (cytosol)
   Genes: QIY01231.1

300. 4-methyl-3-oxo-hexanoyl-ACP:NADP+ oxidoreductase (rxn05360_c0), EC 1.1.1.0
   4-methyl-3-oxo-hexanoyl-ACP + NADPH + H+ <-> NADP + 4-methyl-3-hydroxy-hexanoyl-ACP  (cytosol)
   Genes: QIY01231.1

301. 4-methyl-3-hydroxy-hexanoyl-ACP hydro-lyase (rxn05361_c0), EC 4.2.1.0
   4-methyl-3-hydroxy-hexanoyl-ACP <-> 4-methyl-trans-hex-2-enoyl-ACP + H2O  (cytosol)
   Genes: QIX98774.1

302. 4-methyl-trans-hex-2-enoyl-ACP:NAD+ oxidoreductase (A-specific) (rxn05433_c0), EC 1.3.1.0
   NADH + H+ + 4-methyl-trans-hex-2-enoyl-ACP -> 4-methyl-hexanoyl-ACP + NAD  (cytosol)
   Genes: QIY00197.1 or QIY02122.1

303. myristoyl-lipoteichoic acid synthesis (n=24), linked, N-acetylglucosamine substituted (rxn10308_c0), EC 2.7.8.-
   24 UDP-N-acetylglucosamine + Myristoyllipoteichoic acid (n=24), linked, unsubstituted <-> Myristoyllipoteichoic acid (n=24), linked, N-acetyl-D-glucosamine + 24 UDP  (cytosol)
   Genes: QIY01644.1

304. protein-dithiol:NADP+ oxidoreductase (rxn06526_c0), EC 1.8.1.8
   Protein dithiol + NADP <-> Protein disulfide + NADPH + H+  (cytosol)
   Genes: QIY00935.1

305. Cystathionine L-homocysteine-lyase (deaminating) (rxn00950_c0), EC 4.4.1.8
   Cystathionine + H2O -> NH3 + Pyruvate + Homocysteine  (cytosol)
   Genes: QIY00809.1 or QIY01491.1 or QIY02273.1 or QIX99780.1

306. 4-amino-2-methyl-5-phosphomethylpyrimidine synthetase (rxn08131_c0)
   H2O + NAD + AIR <-> NADH + 2 Formate + 4 H+ + 4-Amino-5-phosphomethyl-2-methylpyrimidine  (cytosol)
   Genes: QIY01164.1

307. isotetradecanoyl-Diacylglycerol kinase (rxn10255_c0), EC 2.7.1.107
   1,2-Diisotetradecanoyl-sn-glycerol + ATP <-> ADP + 1,2-diisotetradecanoyl-sn-glycerol 3-phosphate  (cytosol)
   Genes: QIY01715.1

308. isotetradecanoyl-phosphatidate cytidylyltransferase (rxn10222_c0), EC 2.7.7.41
   1,2-diisotetradecanoyl-sn-glycerol 3-phosphate + CTP -> PPi + H+ + CDP-1,2-diisotetradecanoylglycerol  (cytosol)
   Genes: QIX98780.1

309. 10-methyl-3-oxo-dodecanoyl-ACP:NADP+ oxidoreductase (rxn05372_c0), EC 1.1.1.0
   10-methyl-3-oxo-dodecanoyl-ACP + NADPH + H+ <-> NADP + 10-methyl-3-hydroxy-dodecanoyl-ACP  (cytosol)
   Genes: QIY01231.1

310. 10-methyl-3-hydroxy-dodecanoyl-ACP hydro-lyase (rxn05373_c0), EC 4.2.1.0
   10-methyl-3-hydroxy-dodecanoyl-ACP <-> 10-methyl-trans-dodec-2-enoyl-ACP + H2O  (cytosol)
   Genes: QIX98774.1

311. 10-methyl-trans-dodec-2-enoyl-ACP:NAD+ oxidoreductase (A-specific) (rxn05436_c0), EC 1.3.1.0
   NADH + H+ + 10-methyl-trans-dodec-2-enoyl-ACP -> 10-methyl-dodecanoyl-ACP + NAD  (cytosol)
   Genes: QIY00197.1 or QIY02122.1

312. 12-methyl-3-oxo-tridecanoyl-ACP:NADP+ oxidoreductase (rxn05426_c0), EC 1.1.1.0
   12-methyl-3-oxo-tridecanoyl-ACP + NADPH + H+ <-> 12-methyl-3-hydroxy-tridecanoyl-ACP + NADP  (cytosol)
   Genes: QIY01231.1

313. isotetradecanoyl-lipoteichoic acid synthesis (n=24), linked, N-acetylglucosamine substituted (rxn10312_c0), EC 2.7.8.-
   24 UDP-N-acetylglucosamine + Isotetradecanoyllipoteichoic acid (n=24), linked, unsubstituted <-> Isotetradecanoyllipoteichoic acid (n=24), linked, N-acetyl-D-glucosamine + 24 UDP  (cytosol)
   Genes: QIY01644.1

314. polyphosphate kinase (rxn00104_c0), EC 2.7.4.1
   ATP + PPi + H+ <-> ADP + Triphosphate  (cytosol)
   Genes: QIY02202.1

315. adenylate kinase (Inorganic triphosphate) (rxn10052_c0)
   AMP + Triphosphate <-> ADP + PPi  (cytosol)
   Genes: QIX99288.1

316. rxn42230_c0, EC 2.5.1.17
   Reduced-Flavoproteins + 2 Cbi(II) + 2 ATP <-> Oxidized-Flavoproteins + 3 H+ + 2 Triphosphate + 2 Adenosyl cobinamide  (cytosol)
   Genes: QIY01042.1 or QIY01042.1

317. diacylglycerol kinase (n-C14:0) (rxn08295_c0), EC 2.7.1.107
   1,2-Diacyl-sn-glycerol ditetradecanoyl + ATP -> ADP + 1,2-ditetradecanoyl-sn-glycerol 3-phosphate  (cytosol)
   Genes: QIY01715.1

318. (S)-2-Aceto-2-hydroxybutanoate pyruvate-lyase (carboxylating) (rxn03194_c0), EC 2.2.1.6
   2-Oxobutyrate + 2-Hydroxyethyl-ThPP <-> TPP + 2-Aceto-2-hydroxybutanoate  (cytosol)
   Genes: QIX99803.1 and (QIY00040.1 or QIX99804.1)

319. 4-(phosphonooxy)threonine:NAD oxidoreductase (rxn11663_c0), EC 1.1.1.262
   NAD + 4-(Phosphonooxy)-threonine -> NADH + CO2 + 3-Amino-2-oxopropyl phosphate  (cytosol)
   Genes: QIX99371.1

320. diacylglycerol kinase (n-C16:1) (rxn08298_c0), EC 2.7.1.107
   1,2-Diacyl-sn-glycerol dihexadec-9-enoyl + ATP -> ADP + 1,2-dihexadec-9-enoyl-sn-glycerol 3-phosphate  (cytosol)
   Genes: QIY01715.1

321. CDP-diacylglycerol synthetase (n-C16:1) (rxn08310_c0), EC 2.7.7.41
   1,2-dihexadec-9-enoyl-sn-glycerol 3-phosphate + CTP -> PPi + H+ + CDP-1,2-dihexadec-9-enoylglycerol  (cytosol)
   Genes: QIX98780.1

322. rxn04132 (rxn04132_c0)
   5-Hydroxyisourate + H2O -> CO2 + H+ + (R)-Allantoin  (cytosol)

323. rxn04133 (rxn04133_c0)
   H2O + 5-Hydroxyisourate -> Allantoin + CO2 + H+  (cytosol)

324. O-Succinylbenzoyl-CoA 1,4-dihydroxy-2-naphthoate-lyase (rxn02898_c0), EC 4.1.3.36
   Succinylbenzoyl-CoA -> CoA + 1-4-Dihydroxy-2-naphthoate  (cytosol)

325. LPS heptose kinase I (LPS core synthesis) (rxn08708_c0)
   ATP + heptosyl-heptosyl-kdo2-lipidA -> phospho-heptosyl-heptosyl-kdo2-lipidA + ADP + 4 H+  (cytosol)

326. heptosyltransferase III (LPS core synthesis) (rxn08712_c0)
   ADP-L-glycero-D-manno-heptose + phospho-heptosyl-heptosyl-kdo2-lipidA -> ADP + heptosyl-phospho-heptosyl-heptosyl-kdo2-lipidA  (cytosol)

327. LPS heptose kinase II (LPS core synthesis) (rxn08709_c0)
   heptosyl-phospho-heptosyl-heptosyl-kdo2-lipidA + ATP -> phospho-heptosyl-phospho-heptosyl-heptosyl-kdo2-lipidA + ADP + H+  (cytosol)

328. 3-deoxy-D-manno-octulosonic acid transferase III (LPS core biosynthesis) (rxn08954_c0)
   CMP-KDO + phospho-heptosyl-phospho-heptosyl-heptosyl-kdo2-lipidA -> CMP + H+ + kdo-phospho-heptosyl-phospho-heptosyl-heptosyl-kdo2-lipidA  (cytosol)

329. rhamnosyltransferase I (LPS core biosynthesis) (rxn09225_c0)
   kdo-phospho-heptosyl-phospho-heptosyl-heptosyl-kdo2-lipidA + 4 H+ + dTDP-rhamnose -> inner core oligosaccharide lipid A + dTDP  (cytosol)

330. glucosyltransferase I (LPS core synthesis) (rxn08618_c0)
   UDP-glucose + inner core oligosaccharide lipid A -> UDP + 4 H+ + glucosyl-inner core oligosaccharide lipid A  (cytosol)

331. galactosyltransferase I (LPS core synthesis) (rxn08583_c0)
   glucosyl-inner core oligosaccharide lipid A + UDP-glucose -> galactosyl-glucosyl-inner core oligosaccharide lipid A + UDP  (cytosol)

332. glucosyltransferase II (LPS core synthesis) (rxn08619_c0)
   UDP-glucose + galactosyl-glucosyl-inner core oligosaccharide lipid A -> UDP + glucosyl-galactosyl-glucosyl-inner core oligosaccharide lipid A  (cytosol)

333. glucosyltransferase III (LPS core synthesis) (rxn08620_c0)
   glucosyl-galactosyl-glucosyl-inner core oligosaccharide lipid A + UDP-glucose -> UDP + glucosyl-glucosyl-galactosyl-glucosyl-inner core oligosaccharide lipid A  (cytosol)

334. heptosyltransferase IV (LPS core synthesis) (rxn08713_c0)
   glucosyl-glucosyl-galactosyl-glucosyl-inner core oligosaccharide lipid A + ADP-L-glycero-D-manno-heptose -> ADP + core oligosaccharide lipid A  (cytosol)

335. riboflavin synthase alpha chain (rxn11279_c0)
   5-Amino-6--5-phosphoribitylaminouracil + 4--1-D-Ribitylamino-5-aminouracil -> Phosphate + 2 6-7-Dimethyl-8--1-D-ribityllumazine  (cytosol)

336. 3-oxoacyl-[acyl-carrier-protein] reductase (rxn12940_c0)
   NADPH + H+ + 3-oxooctanoyl-acp -> 3-hydroxyoctanoyl-acp + NADP  (cytosol)

337. 3-hydroxyacyl-[acyl-carrier-protein] dehydrase (rxn12929_c0)
   3-hydroxyoctanoyl-acp -> H2O + (2E)-Octenoyl-[acp]  (cytosol)

338. 3-oxoacyl-[acyl-carrier-protein] reductase (rxn12941_c0)
   NADPH + H+ + 3-oxodecanoyl-acp -> NADP + 3-hydroxydecanoyl-acp  (cytosol)

339. 3-hydroxyacyl-[acyl-carrier-protein] dehydrase (rxn12930_c0)
   3-hydroxydecanoyl-acp -> H2O + (2E)-Decenoyl-[acp]  (cytosol)

340. CYSTATHIONASE-RXN (rxn19346_c0)
   H2O + (2R)-2-azaniumyl-4-{[(2R)-2-azaniumyl-2-carboxylatoethyl]sulfanyl}butanoate -> L-Cysteine + L-Homoserine  (cytosol)

341. GLYCOLALD-DEHYDROG-RXN (rxn30685_c0)
   NAD + Glycolaldehyde -> NADH + Glycolate  (cytosol)

342. rxn47493_c0
   NH3 + phosphoribulosylformimino-AICAR-phosphate -> H2O + H+ + D-erythro-imidazol-glycerol-phosphate + AICAR  (cytosol)

343. biotin-carboxyl-carrier-protein:carbon-dioxide ligase (ADP-forming) (rxn06672_c0), EC 6.3.4.14
   H2CO3 + Holo-[carboxylase] + ATP -> Carboxybiotin-carboxyl-carrier protein + ADP + Phosphate + H+  (cytosol)
   Genes: (QIY00293.1 or QIY02298.1) and (QIY00628.1 or QIY02304.1 or QIY00292.1)

344. Acetyl-CoA:carbon-dioxide ligase (ADP-forming) (rxn06673_c0), EC 6.4.1.2
   Acetyl-CoA + Carboxybiotin-carboxyl-carrier protein -> Malonyl-CoA + Holo-[carboxylase]  (cytosol)
   Genes: QIY02411.1 and QIX99690.1

345. 3-(indol-3-yl)pyruvate:ferredoxin oxidoreductase (decarboxylating,CoA-indole-acetylating) (rxn07193_c0), EC 1.2.7.8
   Indolepyruvate + CoA + Oxidizedferredoxin <-> S-2-(Indol-3-yl)acetyl-CoA + CO2 + Reducedferredoxin  (cytosol)
   Genes: QIY00279.1 or QIY00354.1

346. Ferredoxin:NADP+ oxidoreductase (rxn05937_c0), EC 1.18.1.2
   NADP + H+ + Reducedferredoxin <-> NADPH + Oxidizedferredoxin  (cytosol)
   Genes: QIX99700.1 or QIY02949.1

347. Ferredoxin:NADP+ oxidoreductase (rxn14159_c0), EC 1.18.1.2
   NADPH + 2 Oxidizedferredoxin -> NADP + H+ + 2 Reducedferredoxin  (cytosol)
   Genes: QIX99700.1 or QIY02949.1